Primary bile acid biosynthesis in Bacteroides sp. CAG:462 & sp. Marseille-P3684 (metagenomic species pangenome msp_0256)
Subsystem of Gut microbiome atlas model msp_0256, a genome-scale metabolic model of Bacteroides sp. CAG:462 & sp. Marseille-P3684 (metagenomic species pangenome msp_0256). It holds 4 reactions.
The model file names no subsystems; reactions are grouped by the subsystem or pathway that their identifiers have in BiGG, VMH, KEGG or MetaCyc, so a group may be only a fragment of its pathway.

- H2O + Taurocholate <=> Taurine + Cholate in the cytosol. Taurocholate amidohydrolase (EC 3.5.1.24), no gene assigned.
- H2O + Taurochenodeoxycholate <=> Taurine + Chenodiol in the cytosol. chenodeoxycholoyltaurine amidohydrolase (EC 3.5.1.24, 3.5.1.74), no gene assigned.
- H2O + Glycochenodeoxycholate <=> Glycine + Chenodiol in the cytosol. Glycochenodeoxycholate amidohydrolase (EC 3.5.1.24), no gene assigned.
- H2O + Glycocholate <=> Glycine + Cholate in the cytosol. Glycocholate amidohydrolase (EC 3.5.1.24), no gene assigned.